Galactose metabolism in Escherichia coli 101 1
Subsystem of AGORA2 Escherichia coli 101 1, a genome-scale metabolic model of Escherichia coli 101 1, version 2.01. It holds 14 reactions and 24 genes.

reaction | equation | compartment | EC | gene rule | PMID
GAL6PI: galactose-6-phosphate isomerase | 6-Phospho-D-galactose ⇌ D-Tagatose 6-phosphate | cytosol | 5.3.1.26 | WP_000151734.1 or EC1011_RS20480 | -
GLTPD: Galactitol-1-phosphate dehydrogenase | Galactitol 1-phosphate + Nicotinamide adenine dinucleotide ⇌ proton + Nicotinamide adenine dinucleotide - reduced + D-Tagatose 6-phosphate | cytosol | 1.1.1.251 | (WP_000844219.1 or EC1011_RS02565) or (WP_000844219.1 or EC1011_RS02565) | -
GALCTND: galactonate dehydratase | D-Galactonate → 2-Dehydro-3-deoxy-D-galactonate + Water | cytosol | 4.2.1.6 | EC1011_RS00330 or EC1011_RS00330 | -
DDGALK: 2-dehydro-3-deoxygalactonokinase | 2-Dehydro-3-deoxy-D-galactonate + ATP → 2-Dehydro-3-deoxy-D-galactonate 6-phosphate + ADP + proton | cytosol | 2.7.1.58 | EC1011_RS00320 or EC1011_RS16235 | -
DDPGALA: 2-dehydro-3-deoxy-6-phosphogalactonate aldolase | 2-Dehydro-3-deoxy-D-galactonate 6-phosphate ⇌ Glyceraldehyde 3-phosphate + Pyruvate | cytosol | 4.1.2.21 | (EC1011_RS00325 or EC1011_RS16240) or EC1011_RS05785 | -
TGBPA: Tagatose-bisphosphate aldolase | D-Tagatose 1,6-biphosphate ⇌ Dihydroxyacetone phosphate + Glyceraldehyde 3-phosphate | cytosol | 4.1.2.40 | EC1011_RS17300 | -
GTLPOR: galactitol-1-phosphate:NAD+ oxidoreductase | Galactitol 1-phosphate + Nicotinamide adenine dinucleotide ⇌ L-Tagatose 6-phosphate + Nicotinamide adenine dinucleotide - reduced | cytosol | - | EC1011_RS02565 or WP_000844219.1 | -
KLGH: 3-Ketolactose galactohydrolase | 3-Ketolactose + Water ⇌ 3-Keto-beta-D-galactose + beta D-glucose | cytosol | - | EC1011_RS14470 | -
LACZ: b-galactosidase | Water + Lactose → D-Galactose + D-glucose | cytosol | 3.2.1.23 | EC1011_RS14470 or EC1011_RS14470 | -
GALK: Galactokinase | ATP + D-Galactose → ADP + D-galactopyranose 1-phosphate + proton | cytosol | 2.7.1.6 | EC1011_RS22335 or WP_000053415.1 | -
GALT: Galactose-1-Phosphate Uridylyltransferase | D-galactopyranose 1-phosphate + proton + UTP ⇌ Diphosphate + UDP-D-galactose(2-) | cytosol | 2.7.7.10, 2.7.7.64 | EC1011_RS22330 or WP_000191496.1 | -
UDPG4E: UDPglucose 4-Epimerase | UDPglucose ⇌ UDP-D-galactose(2-) | cytosol | 5.1.3.2 | EC1011_RS02350 or EC1011_RS06340 or EC1011_RS22325 or WP_001265438.1 | -
UGLT: UDPglucose-Hexose-1-Phosphate Uridylyltransferase | D-galactopyranose 1-phosphate + UDPglucose ⇌ D-Glucose 1-phosphate + UDP-D-galactose(2-) | cytosol | 2.7.7.12 | - | -
GALU: UTP-Glucose-1-Phosphate Uridylyltransferase | D-Glucose 1-phosphate + proton + UTP ⇌ Diphosphate + UDPglucose | cytosol | 2.7.7.9 | WP_000183060.1 or EC1011_RS07650 or EC1011_RS02345 or WP_000718995.1 | -